One subsystem of SRR9274569.asm1 (Gibbons-Lab/2021_microbiome_course_data), a genome-scale metabolic model of an organism or community that the file does not name: 13 reactions and 11 genes.
The model file names no subsystems; reactions are grouped by the subsystem or pathway that their identifiers have in BiGG, VMH, KEGG or MetaCyc, so a group may be only a fragment of its pathway.

1. Folate reductase, EC 1.5.1.3
   Folate + Nicotinamide adenine dinucleotide phosphate - reduced + H+ => 7,8-Dihydrofolate + Nicotinamide adenine dinucleotide phosphate  (cytosol)
   Genes: k141_39_405

2. Formate-tetrahydrofolate ligase, EC 6.3.4.3
   ATP + Formate + 5,6,7,8-Tetrahydrofolate => 10-Formyltetrahydrofolate + ADP + Phosphate  (cytosol)
   Genes: k141_36_57 or k141_39_185

3. Methenyltetrahydrofolate cyclohydrolase, EC 1.5.1.15, 3.5.4.9
   H2O + 5,10-Methenyltetrahydrofolate <=> 10-Formyltetrahydrofolate + H+  (cytosol)
   Genes: k141_36_57 or k141_39_185

4. Glycine Cleavage System, EC 1.4.4.2, 1.8.1.4, 2.1.2.10
   Glycine + Nicotinamide adenine dinucleotide + 5,6,7,8-Tetrahydrofolate => CO2 + 5,10-Methylenetetrahydrofolate + Nicotinamide adenine dinucleotide - reduced + Ammonium  (cytosol)
   Genes: k141_41_50 or (k141_35_56 and k141_41_50)

5. Methylenetetrahydrofolate dehydrogenase (NADP), EC 1.5.1.5
   5,10-Methylenetetrahydrofolate + Nicotinamide adenine dinucleotide phosphate <=> 5,10-Methenyltetrahydrofolate + Nicotinamide adenine dinucleotide phosphate - reduced  (cytosol)
   Genes: k141_36_57 or k141_39_185

6. Methenyltetrahydrofolate cyclohydrolase, EC 1.5.1.15, 3.5.4.9
   H2O + 5,10-Methenyltetrahydrofolate => 10-Formyltetrahydrofolate + H+  (cytosol)
   Genes: k141_36_57

7. Tetrahydrofolate aminomethyltransferase, EC 2.1.2.10
   H2O + 5,10-Methenyltetrahydrofolate => 5-Formyltetrahydrofolate + H+  (cytosol)
   Genes: k141_35_6

8. 5 formethyltetrahydrofolate cyclo ligase, EC 6.3.3.2
   5-Formyltetrahydrofolate + ATP => ADP + 5,10-Methenyltetrahydrofolate + Phosphate  (cytosol)
   Genes: k141_39_307

9. Methylenetetrahydrofolate dehydrogenase  NAD, EC 1.5.1.15
   5,10-Methylenetetrahydrofolate + Nicotinamide adenine dinucleotide => 5,10-Methenyltetrahydrofolate + Nicotinamide adenine dinucleotide - reduced  (cytosol)
   Genes: k141_36_57

10. 5,10-methylenetetrahydrofolate reductase (NADH), EC 1.5.1.20
   2 H+ + 5,10-Methylenetetrahydrofolate + Nicotinamide adenine dinucleotide - reduced => 5-Methyltetrahydrofolate + Nicotinamide adenine dinucleotide  (cytosol)
   Genes: k141_36_146

11. 5 10 methylenetetrahydrofolatereductase  NADPH, EC 1.5.1.20
   2 H+ + 5,10-Methylenetetrahydrofolate + Nicotinamide adenine dinucleotide phosphate - reduced => 5-Methyltetrahydrofolate + Nicotinamide adenine dinucleotide phosphate  (cytosol)
   Genes: k141_36_146

12. 2-amino-4-hydroxy-6-hydroxymethyldihydropteridine diphosphokinase
   2 Amino 4 hydroxy 6 hydroxymethyl 7 8 dihydropteridine + ATP => 2 Amino 4 hydroxy 6 hydroxymethyl 7 8 dihydropteridine diphosphate + AMP + H+  (cytosol)
   Genes: k141_39_425 or k141_39_427

13. Dihydropteroate synthase, EC 2.5.1.15
   2 Amino 4 hydroxy 6 hydroxymethyl 7 8 dihydropteridine diphosphate + 4-Aminobenzoate => Dihydropteroate + Diphosphate  (cytosol)
   Genes: k141_39_426

Genes: k141_39_426, k141_39_405, k141_39_307, k141_36_57, k141_39_185, k141_41_50, k141_35_56, k141_39_425, k141_39_427, k141_36_146, k141_35_6

Subsystem: Folate Metabolism